One subsystem of iPae_1146_medium (maxm4/paSAmcs), a genome-scale metabolic model of Pseudomonas aeruginosa PAO1: 3 reactions and 3 genes.

- O2 + L-Tryptophan → N-Formylkynurenine in the cytoplasm. L-Tryptophan:oxygen 2,3-oxidoreductase (decyclizing) (EC 1.13.11.11, 1.13.11.52), encoded by kynA [PA2579].
- H2O + N-Formylkynurenine ⇌ H+ + Formate + L-Kynurenine in the cytoplasm. N-Formyl-L-kynurenine amidohydrolase (EC 3.5.1.9), encoded by kynB [PA2081].
- H2O + L-Kynurenine → H+ + Anthranilate + L-Alanine in the cytoplasm. kynureninase (EC 3.7.1.3), encoded by kynU [PA2080].

Genes: kynU, kynB, kynA

Subsystem: Tryptophan metabolism